One subsystem of iAF1260_with_groups (cnapy-org/metabolic-pathway-maps), a genome-scale metabolic model of Escherichia coli str. K-12 substr. MG1655: 18 reactions and 19 genes.

1. Homoserine kinase, EC 2.7.1.39
   L-Homoserine + ATP -> ADP + H+ + O-Phospho-L-homoserine  (cytosol)
   Genes: thrB [b0003]

2. Threonine synthase, EC 4.2.3.1
   H2O + O-Phospho-L-homoserine -> L-Threonine + Phosphate  (cytosol)
   Genes: thrC [b0004]

3. Threonine aldolase
   L-Threonine -> Acetaldehyde + Glycine  (cytosol)
   Genes: ltaE [b0870] or glyA [b2551]

4. L-allo-threonine dehydrogenase, EC 1.1.1.381
   L-Allo-threonine + NADP+ <-> NADPH + H+ + L-2-Amino-3-oxobutanoate  (cytosol)
   Genes: ydfG [b1539]

5. L-2-amino-3-oxobutanoate decarboxylation (spontaneous), EC 1.1.1.381
   H+ + L-2-Amino-3-oxobutanoate -> Aminoacetone + CO2  (cytosol)
   Genes: none (spontaneous)

6. Succinyldiaminopimelate transaminase, EC 2.6.1.17
   N-Succinyl-LL-2,6-diaminoheptanedioate + 2-Oxoglutarate <-> L-Glutamate + N-Succinyl-2-L-amino-6-oxoheptanedioate  (cytosol)
   Genes: argD [b3359]

7. Phospho-L-threonine phosphatase (periplasmic), EC 3.1.3
   H2O + L-Threonine O-3-phosphate -> Phosphate + L-Threonine  (periplasm)
   Genes: aphA [b4055]

8. L-allo-Threonine Aldolase
   L-Allo-threonine -> Acetaldehyde + Glycine  (cytosol)
   Genes: glyA [b2551] or ltaE [b0870]

9. Succinyl-diaminopimelate desuccinylase, EC 3.5.1.18
   H2O + N-Succinyl-LL-2,6-diaminoheptanedioate -> Succinate + LL-2,6-Diaminoheptanedioate  (cytosol)
   Genes: dapE [b2472]

10. Diaminopimelate epimerase, EC 5.1.1.7
   LL-2,6-Diaminoheptanedioate <-> Meso-2,6-Diaminoheptanedioate  (cytosol)
   Genes: dapF [b3809]

11. Diaminopimelate decarboxylase, EC 4.1.1.20
   Meso-2,6-Diaminoheptanedioate + H+ -> CO2 + L-Lysine  (cytosol)
   Genes: lysA [b2838]

12. Lysine decarboxylase, EC 4.1.1.18
   H+ + L-Lysine -> CO2 + 1,5-Diaminopentane  (cytosol)
   Genes: ldcC [b0186] or cadA [b4131]

13. Homoserine dehydrogenase (NADPH), EC 1.1.1.3
   L-Homoserine + NADP+ <-> NADPH + H+ + L-Aspartate 4-semialdehyde  (cytosol)
   Genes: metL [b3940] or thrA [b0002]

14. Aspartate-semialdehyde dehydrogenase, EC 1.2.1.11
   Phosphate + NADP+ + L-Aspartate 4-semialdehyde <-> NADPH + 4-Phospho-L-aspartate + H+  (cytosol)
   Genes: asd [b3433]

15. Aspartate kinase, EC 2.7.2.4
   L-Aspartate + ATP <-> ADP + 4-Phospho-L-aspartate  (cytosol)
   Genes: lysC [b4024] or thrA [b0002] or metL [b3940]

16. Dihydrodipicolinate synthase
   Pyruvate + L-Aspartate 4-semialdehyde -> 2 H2O + H+ + 2,3-Dihydrodipicolinate  (cytosol)
   Genes: dapA [b2478]

17. Dihydrodipicolinate reductase (NADPH), EC 1.3.1.26
   2,3-Dihydrodipicolinate + NADPH + H+ -> NADP+ + 2,3,4,5-Tetrahydrodipicolinate  (cytosol)
   Genes: dapB [b0031]

18. Tetrahydrodipicolinate succinylase, EC 2.3.1.117
   H2O + Succinyl-CoA + 2,3,4,5-Tetrahydrodipicolinate -> CoA + N-Succinyl-2-L-amino-6-oxoheptanedioate  (cytosol)
   Genes: dapD [b0166]

Genes: thrB, asd, thrC, ydfG, argD, aphA, dapB, dapF, ldcC, cadA, glyA, ltaE, dapE, lysA, dapA, dapD, metL, thrA, lysC

Subsystem: Threonine and Lysine Metabolism